Methane metabolism in Campylobacter jejuni subsp jejuni 60004
Subsystem of AGORA2 Campylobacter jejuni subsp jejuni 60004, a genome-scale metabolic model of Campylobacter jejuni subsp jejuni 60004, version 2.01. It holds 3 reactions and 2 genes.

1. alpha,beta-Dihydroxyethyl-TPP:formaldehyde glycolaldehydetransferase (FALDGAT)
   alpha,beta-Dihydroxyethyl-ThDP + formaldehyde <=> glycerone + proton + Thiamine diphosphate  (cytosol)
   Genes: WP_002874261.1

2. D-Xylulose-5-phosphate:formaldehyde glycolaldehydetransferase (X5PGAT)
   formaldehyde + D-xylulose 5-phosphate(2-) <=> glycerone + Glyceraldehyde 3-phosphate  (cytosol)
   Genes: WP_002874261.1

3. 5,10-Methylenetetrahydromethanopterin: NADP+ Oxidoreductase (MTHMOR)
   5,10-Methylenetetrahydromethanopterin + Nicotinamide adenine dinucleotide phosphate <=> 5,10-Methenyl-5,6,7,8-tetrahydromethanopterin + Nicotinamide adenine dinucleotide phosphate - reduced  (cytosol)
   Genes: WP_002868218.1